# Microbial metabolism in diverse environments - Brevibacillus sedimenti (part 1 of 2)
KEGG pathway ased01120
Organism: Brevibacillus sedimenti (Prokaryotes > Bacteria > Bacilli > Brevibacillus)
Genes are placed on KEGG's reference pathway by orthology. The organism may not use every step.
Only part of this genome's gene assignments is listed here.
Class: Pathway map

[Pentose phosphate pathway, non-oxidative phase, fructose-6P => ribose-5P (module M00007, complete in this genome)]
1) D-Fructose 6-phosphate + D-Glyceraldehyde 3-phosphate <=> D-Erythrose 4-phosphate + D-Xylulose 5-phosphate (R01067, EC 2.2.1.1). Catalysed by transketolase: tkt (IRT44_01075).
2) D-Erythrose 4-phosphate + D-Fructose 6-phosphate <=> Sedoheptulose 7-phosphate + D-Glyceraldehyde 3-phosphate. Sedoheptulose 7-phosphate + D-Glyceraldehyde 3-phosphate <=> D-Erythrose 4-phosphate + D-Fructose 6-phosphate (R08575, EC 2.2.1.2). Catalysed by transaldolase: fsa (IRT44_04270).
3) Sedoheptulose 7-phosphate + D-Glyceraldehyde 3-phosphate <=> D-Ribose 5-phosphate + D-Xylulose 5-phosphate (R01641, EC 2.2.1.1). Catalysed by transketolase: tkt.
4) D-Xylulose 5-phosphate <=> D-Ribulose 5-phosphate. D-Ribulose 5-phosphate <=> D-Xylulose 5-phosphate (R01529, EC 5.1.3.1). Catalysed by ribulose-phosphate 3-epimerase: IRT44_17960.
5) D-Ribulose 5-phosphate <=> D-Ribose 5-phosphate. D-Ribose 5-phosphate <=> D-Ribulose 5-phosphate (R01056, EC 5.3.1.6). Catalysed by ribose 5-phosphate isomerase B: rpiB (IRT44_04195).

[Reductive pentose phosphate cycle (Calvin cycle) (module M00165, partly present)]
1) CO2 + D-Ribulose 1,5-bisphosphate <=> 3-Phospho-D-glycerate. Reaction R00024.
2) 3-Phospho-D-glycerate <=> 3-Phospho-D-glyceroyl phosphate. ATP + 3-Phospho-D-glycerate <=> ADP + 3-Phospho-D-glyceroyl phosphate (R01512, EC 2.7.2.3). Catalysed by phosphoglycerate kinase: IRT44_03230.
3) 3-Phospho-D-glyceroyl phosphate <=> D-Glyceraldehyde 3-phosphate. D-Glyceraldehyde 3-phosphate + Orthophosphate + NAD+ <=> 3-Phospho-D-glyceroyl phosphate + NADH + H+ (R01061, EC 1.2.1.12, 1.2.1.59). Catalysed by glyceraldehyde 3-phosphate dehydrogenase (phosphorylating): gap (IRT44_03235); glyceraldehyde-3-phosphate dehydrogenase (NAD(P)+) (phosphorylating): IRT44_10485. Alternatively: D-Glyceraldehyde 3-phosphate + Orthophosphate + NADP+ <=> 3-Phospho-D-glyceroyl phosphate + NADPH + H+ (R01063, EC 1.2.1.59). Catalysed by glyceraldehyde-3-phosphate dehydrogenase (NAD(P)+) (phosphorylating): IRT44_10485.
4) D-Glyceraldehyde 3-phosphate <=> Glycerone phosphate (R01015, EC 5.3.1.1). Catalysed by triosephosphate isomerase (TIM): IRT44_03225.
5) D-Glyceraldehyde 3-phosphate + Glycerone phosphate <=> D-Fructose 1,6-bisphosphate. D-Fructose 1,6-bisphosphate <=> Glycerone phosphate + D-Glyceraldehyde 3-phosphate (R01068, EC 4.1.2.13). Catalysed by fructose-bisphosphate aldolase, class II: fba (IRT44_04275).
6) D-Fructose 1,6-bisphosphate <=> D-Fructose 6-phosphate. D-Fructose 1,6-bisphosphate + H2O <=> D-Fructose 6-phosphate + Orthophosphate (R00762, EC 3.1.3.11). Catalysed by fructose-1,6-bisphosphatase II: glpX (IRT44_02075), glpX (IRT44_04260).
7) D-Fructose 6-phosphate + D-Glyceraldehyde 3-phosphate <=> D-Erythrose 4-phosphate + D-Xylulose 5-phosphate. Reaction R01067 (tkt), as in step 1 of module M00007.
8) D-Erythrose 4-phosphate + Glycerone phosphate <=> Sedoheptulose 1,7-bisphosphate. Sedoheptulose 1,7-bisphosphate <=> Glycerone phosphate + D-Erythrose 4-phosphate (R01829, EC 4.1.2.13). Catalysed by fructose-bisphosphate aldolase, class II: fba.
9) From the product of step 7: D-Erythrose 4-phosphate + D-Fructose 6-phosphate <=> Sedoheptulose 7-phosphate + D-Glyceraldehyde 3-phosphate. Reaction R08575 (fsa), as in step 2 of module M00007.
10) From the product of step 8: Sedoheptulose 1,7-bisphosphate <=> Sedoheptulose 7-phosphate. Reaction R01845.
11) Sedoheptulose 7-phosphate + D-Glyceraldehyde 3-phosphate <=> D-Ribose 5-phosphate + D-Xylulose 5-phosphate. Reaction R01641 (tkt), as in step 3 of module M00007.
12) D-Ribose 5-phosphate <=> D-Ribulose 5-phosphate. Reaction R01056 (rpiB), as in step 5 of module M00007.
13) From the product of step 11: D-Xylulose 5-phosphate <=> D-Ribulose 5-phosphate. Reaction R01529 (IRT44_17960), as in step 4 of module M00007.
14) D-Ribulose 5-phosphate <=> D-Ribulose 1,5-bisphosphate. Reaction R01523.

[Pentose phosphate pathway (Pentose phosphate cycle) (module M00004, partly present)]
1) beta-D-Glucose 6-phosphate <=> D-Glucono-1,5-lactone 6-phosphate. beta-D-Glucose 6-phosphate + NADP+ <=> D-Glucono-1,5-lactone 6-phosphate + NADPH + H+ (R02736, EC 1.1.1.363, 1.1.1.49). Catalysed by glucose-6-phosphate 1-dehydrogenase: IRT44_16900. Alternatively: beta-D-Glucose 6-phosphate + NAD+ <=> D-Glucono-1,5-lactone 6-phosphate + NADH + H+ (R10907, EC 1.1.1.363). Catalysed by glucose-6-phosphate 1-dehydrogenase: IRT44_16900.
2) D-Glucono-1,5-lactone 6-phosphate <=> 6-Phospho-D-gluconate. Reaction R02035.
3) 6-Phospho-D-gluconate <=> D-Ribulose 5-phosphate. 6-Phospho-D-gluconate + NADP+ <=> D-Ribulose 5-phosphate + CO2 + NADPH + H+ (R01528, EC 1.1.1.44). Catalysed by 6-phosphogluconate dehydrogenase: gnd (IRT44_10040). Alternatively: 6-Phospho-D-gluconate + NAD+ <=> D-Ribulose 5-phosphate + CO2 + NADH + H+ (R10221, EC 1.1.1.343). Catalysed by 6-phosphogluconate dehydrogenase: gnd.
4) D-Ribulose 5-phosphate <=> D-Xylulose 5-phosphate. Reaction R01529 (IRT44_17960), as in step 4 of module M00007.
5) From the product of step 3: D-Ribulose 5-phosphate <=> D-Ribose 5-phosphate. Reaction R01056 (rpiB), as in step 5 of module M00007.
6) D-Ribose 5-phosphate + D-Xylulose 5-phosphate <=> Sedoheptulose 7-phosphate + D-Glyceraldehyde 3-phosphate. Reaction R01641 (tkt), as in step 3 of module M00007.
7) Sedoheptulose 7-phosphate + D-Glyceraldehyde 3-phosphate <=> D-Erythrose 4-phosphate + D-Fructose 6-phosphate. Reaction R08575 (fsa), as in step 2 of module M00007.
8) D-Erythrose 4-phosphate + D-Xylulose 5-phosphate <=> D-Fructose 6-phosphate + D-Glyceraldehyde 3-phosphate. Reaction R01067 (tkt), as in step 1 of module M00007.
9) D-Fructose 6-phosphate <=> alpha-D-Glucose 6-phosphate. alpha-D-Glucose 6-phosphate <=> D-Fructose 6-phosphate (R13199, EC 5.3.1.9). Catalysed by glucose-6-phosphate isomerase: IRT44_08615.
10) alpha-D-Glucose 6-phosphate <=> beta-D-Glucose 6-phosphate (R02739, EC 5.3.1.9). Catalysed by glucose-6-phosphate isomerase: IRT44_08615.

[Reductive citrate cycle (Arnon-Buchanan cycle) (module M00173, partly present)]
1) Acetyl-CoA <=> Pyruvate. 2 Reduced ferredoxin + Acetyl-CoA + CO2 + 2 H+ <=> 2 Oxidized ferredoxin + Pyruvate + CoA (R01196, EC 1.2.7.11). Catalysed by 2-oxoglutarate/2-oxoacid ferredoxin oxidoreductase subunit alpha: IRT44_16020; 2-oxoglutarate/2-oxoacid ferredoxin oxidoreductase subunit beta: IRT44_16015.
2) Pyruvate <=> Phosphoenolpyruvate. Reaction R00199 or R00206.
3) Phosphoenolpyruvate <=> Oxaloacetate. Reaction R00345.
- Alternative to steps 2-3: Pyruvate <=> Oxaloacetate. ATP + Pyruvate + HCO3- <=> ADP + Orthophosphate + Oxaloacetate (R00344, EC 6.4.1.1). Catalysed by pyruvate carboxylase: IRT44_00335.
4) Oxaloacetate <=> (S)-Malate. (S)-Malate + NAD+ <=> Oxaloacetate + NADH + H+ (R00342, EC 1.1.1.37). Catalysed by malate dehydrogenase: mdh (IRT44_10395).
5) (S)-Malate <=> Fumarate. (S)-Malate <=> Fumarate + H2O (R01082, EC 4.2.1.2). Catalysed by fumarate hydratase, class I: IRT44_13020; fumarate hydratase subunit alpha: IRT44_09955; fumarate hydratase subunit beta: IRT44_09960; fumarate hydratase, class II: fumC (IRT44_04805).
6) Fumarate <=> Succinate. Quinone + Succinate <=> Hydroquinone + Fumarate (R02164, EC 1.3.5.1). Catalysed by succinate dehydrogenase flavoprotein subunit: sdhA (IRT44_09945), sdhA (IRT44_10990); succinate dehydrogenase iron-sulfur subunit: sdhB (IRT44_09950), sdhB (IRT44_10995).
7) Succinate <=> Succinyl-CoA. ATP + Succinate + CoA <=> ADP + Orthophosphate + Succinyl-CoA (R00405, EC 6.2.1.5). Catalysed by succinyl-CoA synthetase alpha subunit: IRT44_09930, sucD (IRT44_16535); succinyl-CoA synthetase beta subunit: IRT44_09925, sucC (IRT44_16540).
8) Succinyl-CoA <=> 2-Oxoglutarate. 2 Reduced ferredoxin + Succinyl-CoA + CO2 + 2 H+ <=> 2 Oxidized ferredoxin + 2-Oxoglutarate + CoA (R01197, EC 1.2.7.11, 1.2.7.3). Catalysed by 2-oxoglutarate/2-oxoacid ferredoxin oxidoreductase subunit alpha: IRT44_16020; 2-oxoglutarate/2-oxoacid ferredoxin oxidoreductase subunit beta: IRT44_16015.
9) 2-Oxoglutarate <=> Isocitrate. Isocitrate + NADP+ <=> 2-Oxoglutarate + CO2 + NADPH + H+ (R00267, EC 1.1.1.42). Catalysed by isocitrate dehydrogenase: icd (IRT44_10390).
10) Isocitrate <=> cis-Aconitate. Isocitrate <=> cis-Aconitate + H2O (R01900, EC 4.2.1.3). Catalysed by aconitate hydratase: acnA (IRT44_00880).
11) cis-Aconitate <=> Citrate. Citrate <=> cis-Aconitate + H2O (R01325, EC 4.2.1.3). Catalysed by aconitate hydratase: acnA.
12) Citrate <=> (3S)-Citryl-CoA. Reaction R01322.
13) (3S)-Citryl-CoA <=> Oxaloacetate + Acetyl-CoA. Reaction R00354.

[Catechol meta-cleavage, catechol => acetyl-CoA / 4-methylcatechol => propanoyl-CoA (module M00569, partly present)]
1) Catechol <=> 2-Hydroxymuconate semialdehyde. Reaction R00816.
2) 2-Hydroxymuconate semialdehyde <=> 2-Hydroxymuconate. 2-Hydroxymuconate semialdehyde + NAD+ + H2O <=> 2-Hydroxymuconate + NADH + H+ (R02762, EC 1.2.1.85). Catalysed by aminomuconate-semialdehyde/2-hydroxymuconate-6-semialdehyde dehydrogenase: IRT44_17635.
3) 2-Hydroxymuconate <=> gamma-Oxalocrotonate (R03966, EC 5.3.2.6). Catalysed by 4-oxalocrotonate tautomerase: IRT44_17655.
4) gamma-Oxalocrotonate <=> 2-Hydroxy-2,4-pentadienoate. gamma-Oxalocrotonate <=> 2-Hydroxy-2,4-pentadienoate + CO2 (R02602, EC 4.1.1.77). Catalysed by 2-oxo-3-hexenedioate decarboxylase: IRT44_17615.
5) 2-Hydroxy-2,4-pentadienoate <=> 4-Hydroxy-2-oxopentanoate. 2-Hydroxy-2,4-pentadienoate + H2O <=> 4-Hydroxy-2-oxopentanoate (R02601, EC 4.2.1.80). Catalysed by 2-oxopent-4-enoate/cis-2-oxohex-4-enoate hydratase: IRT44_17630.
6) 4-Hydroxy-2-oxopentanoate <=> Pyruvate + Acetaldehyde. Acetaldehyde + Pyruvate <=> 4-Hydroxy-2-oxopentanoate (R00750, EC 4.1.3.39). Catalysed by 4-hydroxy 2-oxovalerate aldolase: dmpG (IRT44_17620).
7) Acetaldehyde <=> Acetyl-CoA. Acetaldehyde + CoA + NAD+ <=> Acetyl-CoA + NADH + H+ (R00228, EC 1.2.1.10). Catalysed by acetaldehyde dehydrogenase: IRT44_17625.
8) New starting compound: 4-Methylcatechol <=> 2-Hydroxy-5-methyl-cis,cis-muconic semialdehyde. Reaction R05295.
9) 2-Hydroxy-5-methyl-cis,cis-muconic semialdehyde <=> 2-Hydroxy-5-methyl-cis,cis-muconate. 2-Hydroxy-5-methyl-cis,cis-muconic semialdehyde + NAD+ + H2O <=> 2-Hydroxy-5-methyl-cis,cis-muconate + NADH + H+ (R05353, EC 1.2.1.85). Catalysed by aminomuconate-semialdehyde/2-hydroxymuconate-6-semialdehyde dehydrogenase: IRT44_17635.
10) 2-Hydroxy-5-methyl-cis,cis-muconate <=> 2-Oxo-5-methyl-cis-muconate (R05389, EC 5.3.2.6). Catalysed by 4-oxalocrotonate tautomerase: IRT44_17655.
11) 2-Oxo-5-methyl-cis-muconate <=> 2-Hydroxy-cis-hex-2,4-dienoate. 2-Oxo-5-methyl-cis-muconate <=> 2-Hydroxy-cis-hex-2,4-dienoate + CO2 (R05374, EC 4.1.1.77). Catalysed by 2-oxo-3-hexenedioate decarboxylase: IRT44_17615.
12) 2-Hydroxy-cis-hex-2,4-dienoate <=> 4-Hydroxy-2-oxohexanoic acid. 2-Hydroxy-cis-hex-2,4-dienoate + H2O <=> 4-Hydroxy-2-oxohexanoic acid (R05864, EC 4.2.1.132). Catalysed by 2-oxopent-4-enoate/cis-2-oxohex-4-enoate hydratase: IRT44_17630.
13) 4-Hydroxy-2-oxohexanoic acid <=> Pyruvate + Propanal. Reaction R05298.
14) Propanal <=> Propanoyl-CoA. Reaction R09097.

[Methylcitrate cycle (module M00982, partly present)]
1) Oxaloacetate + Propanoyl-CoA <=> 2-Methylcitrate. Reaction R00931.
2) 2-Methylcitrate <=> 2-Methyl-trans-aconitate. Reaction R11263.
3) 2-Methyl-trans-aconitate <=> (Z)-But-2-ene-1,2,3-tricarboxylate. Reaction R11264.
4) (Z)-But-2-ene-1,2,3-tricarboxylate <=> (2S,3R)-3-Hydroxybutane-1,2,3-tricarboxylate. (2S,3R)-3-Hydroxybutane-1,2,3-tricarboxylate <=> (Z)-But-2-ene-1,2,3-tricarboxylate + H2O (R04425, EC 4.2.1.99). Catalysed by aconitate hydratase A / 2-methylisocitrate dehydratase: acnA.
5) (2S,3R)-3-Hydroxybutane-1,2,3-tricarboxylate <=> Succinate. (2S,3R)-3-Hydroxybutane-1,2,3-tricarboxylate <=> Pyruvate + Succinate (R00409, EC 4.1.3.30). Catalysed by isocitrate/methylisocitrate lyase: aceA (IRT44_05350).
6) Succinate <=> Fumarate. Reaction R02164 (sdhA, sdhB), as in step 6 of module M00173.
7) Fumarate <=> (S)-Malate. Reaction R01082 (IRT44_13020, IRT44_09955, IRT44_09960, fumC), as in step 5 of module M00173.
8) (S)-Malate <=> Oxaloacetate. Reaction R00342 (mdh), as in step 4 of module M00173. Alternatively: (S)-Malate + Quinone <=> Oxaloacetate + Hydroquinone (R00361, EC 1.1.5.4). Catalysed by malate dehydrogenase (quinone): IRT44_04890.

[Coenzyme M biosynthesis (module M00358, partly present)]
1) Phosphoenolpyruvate <=> (2R)-O-Phospho-3-sulfolactate. (2R)-O-Phospho-3-sulfolactate <=> Sulfite + Phosphoenolpyruvate (R07476, EC 4.4.1.19). Catalysed by phosphosulfolactate synthase: IRT44_13665.
2) (2R)-O-Phospho-3-sulfolactate <=> (2R)-3-Sulfolactate. (2R)-O-Phospho-3-sulfolactate + H2O <=> (2R)-3-Sulfolactate + Orthophosphate (R05789, EC 3.1.3.71). Catalysed by 2-phosphosulfolactate phosphatase: IRT44_13660, IRT44_15185.
3) (2R)-3-Sulfolactate <=> 3-Sulfopyruvate. (2R)-3-Sulfolactate + NAD+ <=> 3-Sulfopyruvate + NADH + H+ (R07136, EC 1.1.1.37). Catalysed by malate dehydrogenase: mdh.
4) 3-Sulfopyruvate <=> Sulfoacetaldehyde. Reaction R05774.
5) Sulfoacetaldehyde <=> Coenzyme M. Reaction R09153.

[Assimilatory sulfate reduction, sulfate => H2S (module M00176, partly present)]
1) Sulfate <=> Adenylyl sulfate. ATP + Sulfate <=> Diphosphate + Adenylyl sulfate (R00529, EC 2.7.7.4). Catalysed by sulfate adenylyltransferase: sat (IRT44_00970), sat (IRT44_10710).
2) Adenylyl sulfate <=> 3'-Phosphoadenylyl sulfate. ATP + Adenylyl sulfate <=> ADP + 3'-Phosphoadenylyl sulfate (R00509, EC 2.7.1.25). Catalysed by adenylylsulfate kinase: cysC (IRT44_00965).
3) 3'-Phosphoadenylyl sulfate <=> Sulfite. Thioredoxin + 3'-Phosphoadenylyl sulfate <=> Thioredoxin disulfide + Sulfite + Adenosine 3',5'-bisphosphate (R02021, EC 1.8.4.8). Catalysed by phosphoadenosine phosphosulfate reductase: IRT44_00975, IRT44_10705.
4) Sulfite <=> Hydrogen sulfide. Reaction R00858 or R00859.

[Assimilatory nitrate reduction, nitrate => ammonia (module M00531, partly present)]
1) Nitrate <=> Nitrite. Nitrite + Acceptor + H2O <=> Nitrate + Reduced acceptor (R00798, EC 1.7.99.-). Catalysed by nitrate reductase / nitrite oxidoreductase, alpha subunit: IRT44_09295; nitrate reductase / nitrite oxidoreductase, beta subunit: narH (IRT44_09300); nitrate reductase gamma subunit: narI (IRT44_09310).
2) Nitrite <=> Ammonia. Ammonia + 2 H2O + 6 Oxidized ferredoxin <=> Nitrite + 6 Reduced ferredoxin + 6 H+ (R00790, EC 1.7.7.1). Catalysed by ferredoxin-nitrite reductase: IRT44_00990.

[Further reactions]
- Acetyl-CoA <=> Malonyl-CoA. ATP + Acetyl-CoA + HCO3- <=> ADP + Orthophosphate + Malonyl-CoA (R00742, EC 6.4.1.2). Catalysed by acetyl-CoA carboxylase, biotin carboxylase subunit: accC (IRT44_13725), IRT44_18565; acetyl-CoA carboxylase carboxyl transferase subunit alpha: accA (IRT44_10350); acetyl-CoA carboxylase carboxyl transferase subunit beta: IRT44_10345; acetyl-CoA carboxylase biotin carboxyl carrier protein: accB (IRT44_13720), IRT44_18560.
- 3-Hydroxypropionyl-CoA <=> Propenoyl-CoA. 3-Hydroxypropionyl-CoA <=> Propenoyl-CoA + H2O (R03045, EC 4.2.1.116). Catalysed by 3-hydroxypropionyl-coenzyme A dehydratase: IRT44_18580.
- Propanoyl-CoA <=> (S)-Methylmalonyl-CoA. ATP + Propanoyl-CoA + HCO3- <=> ADP + Orthophosphate + (S)-Methylmalonyl-CoA (R01859, EC 6.4.1.3). Catalysed by propionyl-CoA carboxylase beta subunit: IRT44_13920.
- (R)-Methylmalonyl-CoA <=> Succinyl-CoA (R00833, EC 5.4.99.2). Catalysed by methylmalonyl-CoA mutase, N-terminal domain: IRT44_13910; methylmalonyl-CoA mutase, C-terminal domain: mce (IRT44_13915).
- Crotonoyl-CoA <=> (S)-3-Hydroxybutanoyl-CoA. (S)-3-Hydroxybutanoyl-CoA <=> Crotonoyl-CoA + H2O (R03026, EC 4.2.1.17). Catalysed by enoyl-CoA hydratase: IRT44_10940.
- (S)-3-Hydroxybutanoyl-CoA <=> Acetoacetyl-CoA. (S)-3-Hydroxybutanoyl-CoA + NAD+ <=> Acetoacetyl-CoA + NADH + H+ (R01975, EC 1.1.1.35). Catalysed by 3-hydroxyacyl-CoA dehydrogenase: IRT44_02510.
- Acetoacetyl-CoA <=> Acetyl-CoA. 2 Acetyl-CoA <=> CoA + Acetoacetyl-CoA (R00238, EC 2.3.1.16, 2.3.1.9). Catalysed by acetyl-CoA C-acetyltransferase: IRT44_04125, IRT44_04340, IRT44_10920; acetyl-CoA acyltransferase: IRT44_02505.
- Oxaloacetate + Acetyl-CoA <=> Citrate. Citrate + CoA <=> Acetyl-CoA + H2O + Oxaloacetate (R00351, EC 2.3.3.1). Catalysed by citrate synthase: IRT44_07090.
- Isocitrate <=> Oxalosuccinate. Isocitrate + NADP+ <=> Oxalosuccinate + NADPH + H+ (R01899, EC 1.1.1.42). Catalysed by isocitrate dehydrogenase: icd.
- Oxalosuccinate <=> 2-Oxoglutarate. Oxalosuccinate <=> 2-Oxoglutarate + CO2 (R00268, EC 1.1.1.42). Catalysed by isocitrate dehydrogenase: icd.
- 2-Oxoglutarate <=> L-Glutamate. L-Glutamate + NADP+ + H2O <=> 2-Oxoglutarate + Ammonia + NADPH + H+ (R00248, EC 1.4.1.13, 1.4.1.3). Catalysed by glutamate dehydrogenase (NAD(P)+): IRT44_17080; glutamate synthase (NADPH) large chain: IRT44_09060.
- 5-Aminopentanoate <=> 5-Oxopentanoate. 5-Aminopentanoate + 2-Oxoglutarate <=> 5-Oxopentanoate + L-Glutamate (R02274, EC 2.6.1.48). Catalysed by 4-aminobutyrate aminotransferase / (S)-3-amino-2-methylpropionate transaminase / 5-aminovalerate transaminase: gabT (IRT44_11045).
- 5-Oxopentanoate <=> Glutarate. 5-Oxopentanoate + NAD+ + H2O <=> Glutarate + NADH + H+ (R02401, EC 1.2.1.20). Catalysed by succinate-semialdehyde dehydrogenase / glutarate-semialdehyde dehydrogenase: IRT44_12945.
- L-Lysine <=> D-Lysine (R00460, EC 5.1.1.10). Catalysed by amino-acid racemase: IRT44_10970.
- Glycine <=> L-Serine. 5,10-Methylenetetrahydrofolate + Glycine + H2O <=> Tetrahydrofolate + L-Serine (R00945, EC 2.1.2.1). Catalysed by glycine hydroxymethyltransferase: IRT44_04185.
- Hydroxypyruvate <=> D-Glycerate. D-Glycerate + NAD+ <=> Hydroxypyruvate + NADH + H+ (R01388, EC 1.1.1.26, 1.1.1.81). Catalysed by glyoxylate reductase: IRT44_02040; glyoxylate/hydroxypyruvate/2-ketogluconate reductase: IRT44_16650.
- D-Glycerate <=> 2-Phospho-D-glycerate. D-Glycerate + ATP <=> 2-Phospho-D-glycerate + ADP (R08572, EC 2.7.1.165). Catalysed by glycerate 2-kinase: IRT44_06995.
- 2-Phospho-D-glycerate <=> Phosphoenolpyruvate. 2-Phospho-D-glycerate <=> Phosphoenolpyruvate + H2O (R00658, EC 4.2.1.11). Catalysed by enolase 1/2/3: eno (IRT44_03215).
- 2-(1,2-Epoxy-1,2-dihydrophenyl)acetyl-CoA <=> 2-Oxepin-2(3H)-ylideneacetyl-CoA (R09837, EC 5.3.3.18). Catalysed by 2-(1,2-epoxy-1,2-dihydrophenyl)acetyl-CoA isomerase: IRT44_18055.
- 3-Oxo-5,6-dehydrosuberyl-CoA <=> 5-Carboxy-2-pentenoyl-CoA. 3-Oxo-5,6-dehydrosuberyl-CoA + CoA <=> 5-Carboxy-2-pentenoyl-CoA + Acetyl-CoA (R09839, EC 2.3.1.223). Catalysed by 2-(1,2-epoxy-1,2-dihydrophenyl)acetyl-CoA isomerase: IRT44_18055.
- (3S)-3-Hydroxyadipyl-CoA <=> 3-Oxoadipyl-CoA. (3S)-3-Hydroxyadipyl-CoA + NAD+ <=> 3-Oxoadipyl-CoA + NADH + H+ (R06941, EC 1.1.1.157). Catalysed by 3-hydroxybutyryl-CoA dehydrogenase: IRT44_04335.
- 3-Oxoadipyl-CoA <=> Succinyl-CoA. Succinyl-CoA + Acetyl-CoA <=> CoA + 3-Oxoadipyl-CoA (R00829, EC 2.3.1.16). Catalysed by acetyl-CoA acyltransferase: IRT44_02505.
- Acetate <=> Acetyl-CoA. ATP + Acetate + CoA <=> AMP + Diphosphate + Acetyl-CoA (R00235, EC 6.2.1.1). Catalysed by acetyl-CoA synthetase: acsA (IRT44_12845).
- 10-Formyltetrahydrofolate <=> 5,10-Methenyltetrahydrofolate. 5,10-Methenyltetrahydrofolate + H2O <=> 10-Formyltetrahydrofolate + H+ (R01655, EC 3.5.4.9). Catalysed by methylenetetrahydrofolate dehydrogenase (NADP+) / methenyltetrahydrofolate cyclohydrolase: folD (IRT44_13755).
- 5,10-Methenyltetrahydrofolate <=> 5,10-Methylenetetrahydrofolate. 5,10-Methylenetetrahydrofolate + NADP+ <=> 5,10-Methenyltetrahydrofolate + NADPH (R01220, EC 1.5.1.5). Catalysed by methylenetetrahydrofolate dehydrogenase (NADP+) / methenyltetrahydrofolate cyclohydrolase: folD.
- 5,10-Methylenetetrahydrofolate <=> 5-Methyltetrahydrofolate. 5-Methyltetrahydrofolate + NAD+ <=> 5,10-Methylenetetrahydrofolate + NADH + H+ (R07168, EC 1.5.1.54). Catalysed by methionine synthase / methylenetetrahydrofolate reductase (NADH): IRT44_13140.
- D-Galactonate <=> 2-Dehydro-3-deoxy-D-galactonate. D-Galactonate <=> 2-Dehydro-3-deoxy-D-galactonate + H2O (R03033, EC 4.2.1.6). Catalysed by galactonate dehydratase: dgoD (IRT44_16615).
- L-Aspartate <=> 4-Phospho-L-aspartate. ATP + L-Aspartate <=> ADP + 4-Phospho-L-aspartate (R00480, EC 2.7.2.4). Catalysed by aspartate kinase: IRT44_10975, IRT44_15090, dapG (IRT44_16170).
- 4-Phospho-L-aspartate <=> L-Aspartate 4-semialdehyde. L-Aspartate 4-semialdehyde + Orthophosphate + NADP+ <=> 4-Phospho-L-aspartate + NADPH + H+ (R02291, EC 1.2.1.11). Catalysed by aspartate-semialdehyde dehydrogenase: IRT44_16175.
- Ascorbate <=> L-Ascorbate 6-phosphate. Protein N(pi)-phospho-L-histidine + Ascorbate <=> Protein histidine + L-Ascorbate 6-phosphate (R07671, EC 2.7.1.194). Catalysed by ascorbate PTS system EIIB component: IRT44_04880; ascorbate PTS system EIIC component: IRT44_04875.
- D-Altronate <=> 2-Dehydro-3-deoxy-D-gluconate. D-Altronate <=> 2-Dehydro-3-deoxy-D-gluconate + H2O (R01540, EC 4.2.1.7). Catalysed by altronate dehydratase small subunit: IRT44_09570; altronate dehydratase large subunit: IRT44_09565.
